Listeria_monocytogenes_EGD-e_SEED_model (yw595/SEED): Reactions with no subsystem (part 3 of 4)
Organism: Listeria monocytogenes EGD
587 reactions and 318 genes.

293. 8-methyl-3-hydroxy-nonanoyl-ACP hydro-lyase (rxn05419), EC 4.2.1.0
   8-methyl-3-hydroxy-nonanoyl-ACP <=> H2O + 8-methyl-trans-non-2-enoyl-ACP  (cytosol)
   Genes: peg.2514

294. 8-methyl-trans-non-2-enoyl-ACP:NAD+ oxidoreductase (A-specific) (rxn05447), EC 1.3.1.0
   NADH + H+ + 8-methyl-trans-non-2-enoyl-ACP => NAD + 8-methyl-nonanoyl-ACP  (cytosol)
   Genes: peg.962

295. 8-methyl-nonanoyl-ACP:malonyl-[acyl-carrier-protein] C-acyltransferase (decarboxylating) (rxn05421), EC 2.3.1.0
   H+ + Malonyl-acyl-carrierprotein- + 8-methyl-nonanoyl-ACP => CO2 + ACP + 10-methyl-3-oxo-undecanoyl-ACP  (cytosol)
   Genes: peg.2192 and peg.2193

296. 10-methyl-3-oxo-undecanoyl-ACP:NADP+ oxidoreductase (rxn05422), EC 1.1.1.0
   NADPH + H+ + 10-methyl-3-oxo-undecanoyl-ACP <=> NADP + 10-methyl-3-hydroxy-undecanoyl-ACP  (cytosol)
   Genes: peg.1799

297. 10-methyl-3-hydroxy-undecanoyl-ACP hydro-lyase (rxn05423), EC 4.2.1.0
   10-methyl-3-hydroxy-undecanoyl-ACP <=> H2O + 10-methyl-trans-undec-2-enoyl-ACP  (cytosol)
   Genes: peg.2514

298. 10-methyl-trans-undec-2-enoyl-ACP:NAD+ oxidoreductase (A-specific) (rxn05448), EC 1.3.1.0
   NADH + H+ + 10-methyl-trans-undec-2-enoyl-ACP => NAD + 10-methyl-undecanoyl-ACP  (cytosol)
   Genes: peg.962

299. 10-methyl-undecanoyl-ACP:malonyl-[acyl-carrier-protein] C-acyltransferase (decarboxylating) (rxn05425), EC 2.3.1.0
   H+ + Malonyl-acyl-carrierprotein- + 10-methyl-undecanoyl-ACP => CO2 + ACP + 12-methyl-3-oxo-tridecanoyl-ACP  (cytosol)
   Genes: peg.2192 and peg.2193

300. 12-methyl-3-oxo-tridecanoyl-ACP:NADP+ oxidoreductase (rxn05426), EC 1.1.1.0
   NADPH + H+ + 12-methyl-3-oxo-tridecanoyl-ACP <=> NADP + 12-methyl-3-hydroxy-tridecanoyl-ACP  (cytosol)
   Genes: peg.1799

301. 12-methyl-3-hydroxy-tridecanoyl-ACP hydro-lyase (rxn05427), EC 4.2.1.0
   12-methyl-3-hydroxy-tridecanoyl-ACP <=> H2O + 12-methyl-trans-tridec-2-enoyl-ACP  (cytosol)
   Genes: peg.2514

302. 12-methyl-trans-tridec-2-enoyl-ACP:NADP+ oxidoreductase (A-specific) (rxn05428), EC 1.3.1.0
   NADPH + H+ + 12-methyl-trans-tridec-2-enoyl-ACP => NADP + 12-methyl-tridecanoyl-ACP  (cytosol)
   Genes: peg.1680

303. 12-methyl-tridecanoyl-ACP:malonyl-[acyl-carrier-protein] C-acyltransferase (decarboxylating) (rxn05429), EC 2.3.1.0
   H+ + Malonyl-acyl-carrierprotein- + 12-methyl-tridecanoyl-ACP => CO2 + ACP + 14-methyl-3-oxo-pentadecanoyl-ACP  (cytosol)
   Genes: peg.2192 and peg.2193

304. 14-methyl-3-oxo-pentadecanoyl-ACP:NADP+ oxidoreductase (rxn05430), EC 1.1.1.0
   NADPH + H+ + 14-methyl-3-oxo-pentadecanoyl-ACP <=> NADP + 14-methyl-3-hydroxy-pentadecanoyl-ACP  (cytosol)
   Genes: peg.1799

305. 14-methyl-3-hydroxy-pentadecanoyl-ACP hydro-lyase (rxn05431), EC 4.2.1.0
   14-methyl-3-hydroxy-pentadecanoyl-ACP <=> H2O + 14-methyl-trans-pentadec-2-enoyl-ACP  (cytosol)
   Genes: peg.2514

306. 14-methyl-trans-pentadec-2-enoyl-ACP:NAD+ oxidoreductase (A-specific) (rxn05450), EC 1.3.1.0
   NADH + H+ + 14-methyl-trans-pentadec-2-enoyl-ACP => NAD + 14-methyl-pentadecanoyl-ACP  (cytosol)
   Genes: peg.962

307. 14-methyl-trans-pentadec-2-enoyl-ACP:NADP+ oxidoreductase (A-specific) (rxn05432), EC 1.3.1.0
   NADPH + H+ + 14-methyl-trans-pentadec-2-enoyl-ACP => NADP + 14-methyl-pentadecanoyl-ACP  (cytosol)
   Genes: peg.1680

308. 12-methyl-trans-tridec-2-enoyl-ACP:NAD+ oxidoreductase (A-specific) (rxn05449), EC 1.3.1.0
   NADH + H+ + 12-methyl-trans-tridec-2-enoyl-ACP => NAD + 12-methyl-tridecanoyl-ACP  (cytosol)
   Genes: peg.962

309. 10-methyl-trans-undec-2-enoyl-ACP:NADP+ oxidoreductase (A-specific) (rxn05424), EC 1.3.1.0
   NADPH + H+ + 10-methyl-trans-undec-2-enoyl-ACP => NADP + 10-methyl-undecanoyl-ACP  (cytosol)
   Genes: peg.1680

310. 8-methyl-trans-non-2-enoyl-ACP:NADP+ oxidoreductase (A-specific) (rxn05420), EC 1.3.1.0
   NADPH + H+ + 8-methyl-trans-non-2-enoyl-ACP => NADP + 8-methyl-nonanoyl-ACP  (cytosol)
   Genes: peg.1680

311. 6-methyl-trans-hept-2-enoyl-ACP:NADP+ oxidoreductase (A-specific) (rxn05416), EC 1.3.1.0
   NADPH + H+ + 6-methyl-trans-hept-2-enoyl-ACP => NADP + 6-methyl-heptanoyl-ACP  (cytosol)
   Genes: peg.1680

312. 4-methyl-trans-pent-2-enoyl-ACP:NAD+ oxidoreductase (A-specific) (rxn05445), EC 1.3.1.0
   NADH + H+ + 4-methyl-trans-pent-2-enoyl-ACP => NAD + 4-methyl-pentanoyl-ACP  (cytosol)
   Genes: peg.962

313. 1-tetradec-7-enoyl-sn-glycerol 3-phosphate O-acyltransferase (n-C14:1) (rxn08085), EC 2.3.1.51
   Tetradecenoyl-ACP + 1-tetradec-7-enoyl-sn-glycerol 3-phosphate => ACP + 1,2-ditetradec-7-enoyl-sn-glycerol 3-phosphate  (cytosol)
   Genes: peg.1639

314. CDP-diacylglycerol synthetase (n-C14:1) (rxn08308), EC 2.7.7.41
   CTP + 1,2-ditetradec-7-enoyl-sn-glycerol 3-phosphate <=> PPi + CDP-1,2-ditetradec-7-enoylglycerol  (cytosol)
   Genes: peg.1308

315. diacylglycerol kinase (n-C14:1) (rxn08296), EC 2.7.1.107
   ATP + 1,2-Diacyl-sn-glycerol ditetradec-7-enoyl <=> ADP + 1,2-ditetradec-7-enoyl-sn-glycerol 3-phosphate  (cytosol)
   Genes: peg.1456

316. arsenobetaine transport in via ABC system (rxn05504)
   H2O [cytosol] + ATP [cytosol] + ARSENOBETAINE [extracellular] => ADP [cytosol] + Phosphate [cytosol] + H+ [cytosol] + ARSENOBETAINE [cytosol]
   Genes: peg.1414

317. arsenobetaine transport in via proton symport (rxn05505)
   H+ [extracellular] + ARSENOBETAINE [extracellular] <=> H+ [cytosol] + ARSENOBETAINE [cytosol]
   Genes: peg.2083

318. Lysophospholipase L1 (2-acylglycerophosphoethanolamine, n-C18:0) (periplasm) (rxn08808), EC 3.1.1.5
   H2O + H+ + L-2-Lysophosphatidylethanolamine => Glycerophosphoethanolamine + ocdca  (cytosol)
   Genes: peg.1250

319. D-Glucose-ABC transport (rxn05147), EC 7.5.2.-
   H2O [cytosol] + ATP [cytosol] + D-Glucose [extracellular] => ADP [cytosol] + Phosphate [cytosol] + D-Glucose [cytosol] + H+ [cytosol]
   Genes: (peg.276) or (peg.852 and peg.853)

320. Maltodextrin glucosidase (maltohexaose) (rxn08935)
   H2O + Maltohexaose <=> D-Glucose + Maltopentaose  (cytosol)
   Genes: peg.182

321. Isomaltose 6-alpha-D-glucanohydrolase (rxn01259), EC 3.2.1.10
   H2O + Brachiose <=> 2 D-Glucose  (cytosol)
   Genes: peg.182

322. Maltodextrin glucosidase (maltopentaose) (rxn08934)
   H2O + Maltopentaose <=> D-Glucose + Maltotetraose  (cytosol)
   Genes: peg.182

323. 1,4-beta-D-Glucan glucohydrolase (rxn00222), EC 3.2.1.74
   H2O + CELB <=> 2 D-Glucose  (cytosol)
   Genes: (peg.1721) or (peg.18) or (peg.259) or (peg.269) or (peg.2750) or (peg.2770) or (peg.298) or (peg.369) or (peg.569)

324. beta-glucosidase (methyl-alpha-D-glucoside) (rxn09978), EC 3.2.1.21
   H2O + alpha-Methyl-D-glucoside <=> D-Glucose + Methanol  (cytosol)
   Genes: (peg.1721) or (peg.18) or (peg.259) or (peg.269) or (peg.2750) or (peg.2770) or (peg.298) or (peg.369) or (peg.569)

325. Maltodextrin glucosidase (maltotriose) (rxn05746), EC 2.4.1.8, 3.2.1.20
   H2O + Amylotriose <=> D-Glucose + Maltose  (cytosol)
   Genes: peg.182

326. beta-glucosidase (rxn09979), EC 3.2.1.21
   H2O + beta-Methylglucoside <=> D-Glucose + Methanol  (cytosol)
   Genes: (peg.1721) or (peg.18) or (peg.259) or (peg.269) or (peg.2750) or (peg.2770) or (peg.298) or (peg.369) or (peg.569)

327. Maltodextrin glucosidase (maltoheptaose) (rxn08936)
   H2O + Maltoheptaose <=> D-Glucose + Maltohexaose  (cytosol)
   Genes: peg.182

328. Maltodextrin glucosidase (maltotetraose) (rxn08933)
   H2O + Maltotetraose <=> D-Glucose + Amylotriose  (cytosol)
   Genes: peg.182

329. 6-Phospho-beta-D-glucosyl-(1,4)-D-gluxose glucohydrolase (rxn00608), EC 3.2.1.86
   H2O + cellobiose 6-phoshate <=> D-Glucose + D-glucose-6-phosphate  (cytosol)
   Genes: (peg.18) or (peg.259) or (peg.269) or (peg.2750) or (peg.2760) or (peg.316) or (peg.516) or (peg.733) or (peg.910)

330. alpha-D-Glucoside glucohydrolase (rxn00575), EC 3.2.1.20
   H2O + Sucrose <=> D-Glucose + D-Fructose  (cytosol)
   Genes: peg.182

331. Glucose-phosphotransferase (PTS) system (rxn05226)
   D-Glucose [extracellular] + Phosphoenolpyruvate [cytosol] <=> Pyruvate [cytosol] + D-glucose-6-phosphate [cytosol]
   Genes: peg.1009 and peg.994 and peg.995

332. D-fructose transport via PEP:Pyr PTS (rxn05560)
   Phosphoenolpyruvate [cytosol] + D-Fructose [extracellular] <=> Pyruvate [cytosol] + D-fructose-1-phosphate [cytosol]
   Genes: (peg.2325 and peg.994 and peg.995) or (peg.354 and peg.994 and peg.995) or (peg.422 and peg.423 and peg.994 and peg.995) or (peg.625 and peg.626 and peg.627 and peg.994 and peg.995)

333. salicin transport via PEP:Pyr PTS (rxn05647)
   Phosphoenolpyruvate [cytosol] + Salicin [extracellular] <=> Pyruvate [cytosol] + Salicin-6P [cytosol]
   Genes: (peg.2674) or (peg.2761) or (peg.2776)

334. cellobiose transport via PEP:Pyr PTS (rxn05518)
   Phosphoenolpyruvate [cytosol] + CELB [extracellular] <=> Pyruvate [cytosol] + cellobiose 6-phoshate [cytosol]
   Genes: (peg.1711 and peg.1712) or (peg.2672 and peg.2673 and peg.2674) or (peg.2697) or (peg.2751 and peg.2752 and peg.2754) or (peg.295 and peg.296 and peg.297) or (peg.370 and peg.371) or (peg.907 and peg.908 and peg.909)

335. Galactitol transport via PEP:Pyr PTS (rxn05567)
   Phosphoenolpyruvate [cytosol] + Dulcose [extracellular] <=> Pyruvate [cytosol] + Galactitol 1-phosphate [cytosol]
   Genes: (peg.2087 and peg.2088 and peg.2089 and peg.994 and peg.995) or (peg.2654 and peg.2655 and peg.2656 and peg.994 and peg.995) or (peg.498 and peg.994 and peg.995) or (peg.502 and peg.503 and peg.994 and peg.995)

336. trehalose transport via PEP:Pyr PTS (rxn02005), EC 2.7.1.69
   Phosphoenolpyruvate [cytosol] + TRHL [extracellular] <=> Pyruvate [cytosol] + Trehalose 6-phosphate [cytosol]
   Genes: peg.1247 and peg.994 and peg.995

337. D-mannose transport via PEP:Pyr PTS (rxn05610)
   Phosphoenolpyruvate [cytosol] + D-Mannose [extracellular] <=> Pyruvate [cytosol] + D-mannose-6-phosphate [cytosol]
   Genes: (peg.1991 and peg.1992 and peg.1993 and peg.994 and peg.995) or (peg.775 and peg.776 and peg.777 and peg.778 and peg.994 and peg.995) or (peg.96 and peg.97 and peg.98 and peg.994 and peg.995)

338. mannitol transport via PEP:Pyr PTS (rxn05617)
   Phosphoenolpyruvate [cytosol] + D-Mannitol [extracellular] <=> Pyruvate [cytosol] + D-mannitol-1-phosphate [cytosol]
   Genes: peg.2786 and peg.2788 and peg.994 and peg.995

339. pyruvate oxidase (rxn09167), EC 1.2.2.2, 1.2.5.1
   H2O + Pyruvate + Ubiquinone-8 => CO2 + Acetate + Ubiquinol-8  (cytosol)
   Genes: peg.716

340. arbutin transport via PEP:Pyr PTS (rxn05501)
   Phosphoenolpyruvate [cytosol] + Ursin [extracellular] <=> Pyruvate [cytosol] + Arbutin-6P [cytosol]
   Genes: (peg.2674) or (peg.2761) or (peg.2776)

341. D-sorbitol transport via PEP:Pyr PTS (rxn10184)
   Phosphoenolpyruvate [cytosol] + Sorbitol [extracellular] <=> Pyruvate [cytosol] + Sorbitol 6-phosphate [cytosol]
   Genes: peg.537 and peg.538 and peg.539 and peg.994 and peg.995

342. maltose transport via PEP:Pyr PTS (rxn05607)
   Phosphoenolpyruvate [cytosol] + Maltose [extracellular] <=> Pyruvate [cytosol] + maltose-6-phosphate [cytosol]
   Genes: peg.994 and peg.995

343. N-Acetyl-D-glucosamine transport via PEP:Pyr PTS (rxn05485)
   Phosphoenolpyruvate [cytosol] + N-Acetyl-D-glucosamine [extracellular] <=> Pyruvate [cytosol] + N-Acetyl-D-glucosamine 6-phosphate [cytosol]
   Genes: peg.994 and peg.995

344. Fructose transport via PEP:Pyr PTS (f6p generating) (rxn10175)
   Phosphoenolpyruvate [cytosol] + D-Fructose [extracellular] <=> Pyruvate [cytosol] + D-fructose-6-phosphate [cytosol]
   Genes: peg.994 and peg.995

345. D-glucosamine transport via PEP:Pyr PTS (rxn05569)
   Phosphoenolpyruvate [cytosol] + GLUM [extracellular] <=> Pyruvate [cytosol] + D-Glucosamine phosphate [cytosol]
   Genes: peg.994 and peg.995

346. N-acetyl-D-mannosamine transport via PTS (rxn10183)
   Phosphoenolpyruvate [cytosol] + N-Acetyl-D-mannosamine [extracellular] <=> Pyruvate [cytosol] + N-Acetylmannosamine 6-phosphate [cytosol]
   Genes: peg.994 and peg.995

347. sucrose transport via PEP:Pyr PTS (rxn05655)
   Phosphoenolpyruvate [cytosol] + Sucrose [extracellular] <=> Pyruvate [cytosol] + 6-Phosphosucrose [cytosol]
   Genes: peg.994 and peg.995

348. Arbutin 6-phosphate glucohydrolase (rxn08025), EC 3.2.1.86
   H2O + Arbutin-6P <=> D-glucose-6-phosphate + Quinol  (cytosol)
   Genes: (peg.18) or (peg.259) or (peg.269) or (peg.2750) or (peg.2760) or (peg.316) or (peg.516) or (peg.733) or (peg.910)

349. alpha-D-Glucose 6-phosphate ketol-isomerase (rxn01977), EC 5.1.3.15
   D-glucose-6-phosphate <=> beta-D-Glucose 6-phosphate  (cytosol)
   Genes: peg.2357

350. Salicin 6-phosphate glucohydrolase (rxn09992), EC 3.2.1.86
   H2O + Salicin-6P <=> D-glucose-6-phosphate + Saligenin  (cytosol)
   Genes: (peg.18) or (peg.259) or (peg.269) or (peg.2750) or (peg.2760) or (peg.316) or (peg.516) or (peg.733) or (peg.910)

351. alpha-D-Glucose 1-phosphate 1,6-phosphomutase (rxn00704), EC 5.4.2.5
   Glucose-1-phosphate <=> D-glucose-6-phosphate  (cytosol)
   Genes: peg.2465

352. Ammonia transport via diffusion (rxn05466)
   NH3 [extracellular] <=> NH3 [cytosol]
   Genes: peg.1508

353. Heme O synthase (rxn08707), EC 2.5.1.-
   H2O + Heme + Farnesyldiphosphate <=> PPi + hemeO  (cytosol)
   Genes: peg.2048

354. L-Arabinose-ABC transport (rxn05173)
   H2O [cytosol] + ATP [cytosol] + L-Arabinose [extracellular] => ADP [cytosol] + Phosphate [cytosol] + H+ [cytosol] + L-Arabinose [cytosol]
   Genes: (peg.276) or (peg.852 and peg.853)

355. L-Arabitol:NADP+ 1-oxidoreductase (rxn01291), EC 1.1.1.21
   NADP + L-Lyxitol <=> NADPH + H+ + L-Arabinose  (cytosol)
   Genes: peg.817

356. Xanthine ion-coupled transport (rxn05202), EC 2.A.40.-.-
   H+ [extracellular] + XAN [extracellular] <=> H+ [cytosol] + XAN [cytosol]
   Genes: peg.1875

357. Dipeptide transport via ABC system (met-ala) (rxn05536), EC 3.A.1.5.-
   H2O [cytosol] + ATP [cytosol] + met-L-ala-L [extracellular] => ADP [cytosol] + Phosphate [cytosol] + H+ [cytosol] + met-L-ala-L [cytosol]
   Genes: (peg.135 and peg.136 and peg.137) or (peg.152) or (peg.2035) or (peg.2183 and peg.2184 and peg.2185 and peg.2186 and peg.2187) or (peg.267) or (peg.2892)

358. aminopeptidase (rxn12636)
   H2O + H+ + met-L-ala-L <=> L-Alanine + L-Methionine  (cytosol)
   Genes: (peg.1346) or (peg.1701)

359. aminopeptidase (rxn12644)
   H2O + ala-L-Thr-L <=> L-Alanine + L-Threonine  (cytosol)
   Genes: (peg.1346) or (peg.1701)

360. aminopeptidase (rxn12643), EC 3.4.13.18
   H2O + Ala-Leu <=> L-Alanine + L-Leucine  (cytosol)
   Genes: (peg.1346) or (peg.1701)

361. aminopeptidase (rxn12642), EC 3.4.13.18
   H2O + Ala-His <=> L-Alanine + L-Histidine  (cytosol)
   Genes: (peg.1346) or (peg.1701)

362. aminopeptidase (rxn12639), EC 3.4.13.18
   H2O + Ala-Gln <=> L-Alanine + L-Glutamine  (cytosol)
   Genes: (peg.1346) or (peg.1701)

363. aminopeptidase (rxn12641), EC 3.4.13.18
   H2O + L-alanylglycine <=> Glycine + L-Alanine  (cytosol)
   Genes: (peg.1346) or (peg.1701)

364. Gly-Try aminopeptidase (rxn12847), EC 3.4.11.2
   H2O + Gly-Tyr <=> Glycine + L-Tyrosine  (cytosol)
   Genes: (peg.1346) or (peg.1701)

365. Gly-Phe aminopeptidase (rxn12846), EC 3.4.11.2
   H2O + Gly-Phe <=> Glycine + L-Phenylalanine  (cytosol)
   Genes: (peg.1346) or (peg.1701)

366. aminopeptidase (rxn12637), EC 3.4.13.18
   H2O + gly-asp-L <=> Glycine + L-Aspartate  (cytosol)
   Genes: (peg.1346) or (peg.1701)

367. glycine transport in/out via proton symport (rxn05582), EC 2.A.3.1.-
   Glycine [extracellular] + H+ [extracellular] <=> Glycine [cytosol] + H+ [cytosol]
   Genes: peg.781

368. Gly-Leu aminopeptidase (rxn12845), EC 3.4.11.2
   H2O + Gly-Leu <=> Glycine + L-Leucine  (cytosol)
   Genes: (peg.1346) or (peg.1701)

369. aminopeptidase (rxn12635), EC 3.4.13.18
   H2O + Gly-Met <=> Glycine + L-Methionine  (cytosol)
   Genes: (peg.1346) or (peg.1701)

370. Gly-Cys aminopeptidase (rxn12844), EC 3.4.11.2
   H2O + Gly-Cys <=> Glycine + L-Cysteine  (cytosol)
   Genes: (peg.1346) or (peg.1701)

371. aminopeptidase (rxn12634)
   H2O + gly-glu-L <=> L-Glutamate + Glycine  (cytosol)
   Genes: (peg.1346) or (peg.1701)

372. aminopeptidase (rxn12640)
   H2O + ala-L-glu-L <=> L-Glutamate + L-Alanine  (cytosol)
   Genes: (peg.1346) or (peg.1701)

373. L-Glutamate 1-carboxy-lyase (rxn00194), EC 4.1.1.19
   L-Glutamate + H+ => CO2 + GABA  (cytosol)
   Genes: (peg.2353) or (peg.2424) or (peg.443)

374. 4-aminobutyrate/glutamate antiport (rxn10136)
   L-Glutamate [extracellular] + GABA [cytosol] <=> L-Glutamate [cytosol] + GABA [extracellular]
   Genes: (peg.2352) or (peg.444)

375. 4-Hydroxy-L-glutamate:2-oxoglutarate aminotransferase (rxn02339), EC 2.6.1.23
   2-Oxoglutarate + 4-Hydroxy-L-glutamate <=> L-Glutamate + 4-Hydroxy-2-oxoglutarate  (cytosol)
   Genes: (peg.1888) or (peg.2091) or (peg.2243)

376. 10-Formyltetrahydrofolate:L-glutamate ligase (ADP-forming) (rxn01210), EC 6.3.2.12
   ATP + L-Glutamate + 10-Formyltetrahydrofolate => ADP + Phosphate + H+ + 10-Formyl-THF-L-glutamate  (cytosol)
   Genes: peg.1543

377. aminopeptidase (rxn12633), EC 3.4.13.18
   H2O + ala-L-asp-L <=> L-Alanine + L-Aspartate  (cytosol)
   Genes: (peg.1346) or (peg.1701)

378. UDP-N-acetylmuramate:L-alanine ligase (ADP-forming) (rxn02286), EC 6.3.2.8
   ATP + L-Alanine + UDP-MurNAc => ADP + Phosphate + H+ + UDP-N-acetylmuramoyl-L-alanine  (cytosol)
   Genes: peg.1597

379. UDP-N-acetylmuramoyl-L-alanine:D-glutamate ligase(ADP-forming) (rxn02008), EC 6.3.2.9
   ATP + D-Glutamate + UDP-N-acetylmuramoyl-L-alanine => ADP + Phosphate + H+ + UDP-N-acetylmuramoyl-L-alanyl-D-glutamate  (cytosol)
   Genes: peg.2027

380. Carbamoyl-phosphate:L-aspartate carbamoyltransferase (rxn01018), EC 2.1.3.2
   L-Aspartate + Carbamoylphosphate => Phosphate + 2 H+ + N-Carbamoyl-L-aspartate  (cytosol)
   Genes: peg.1830

381. (S)-Dihydroorotate amidohydrolase (rxn01465), EC 3.5.2.3
   H2O + S-Dihydroorotate <=> H+ + N-Carbamoyl-L-aspartate  (cytosol)
   Genes: peg.1829

382. L-Aspartic acid:oxygen oxidoreductase (deaminating) (rxn00262), EC 1.4.3.2
   H2O + O2 + L-Aspartate => NH3 + H2O2 + Oxaloacetate  (cytosol)
   Genes: peg.2014

383. Orthophosphate:oxaloacetate carboxyl-lyase (phosphorylating) (rxn00251), EC 4.1.1.31
   Phosphate + Oxaloacetate + 2 H+ <=> H2O + CO2 + Phosphoenolpyruvate  (cytosol)
   Genes: GAPFILLING

384. Phosphoenolpyruvate:UDP-N-acetyl-D-glucosamine (rxn00461), EC 2.5.1.7
   UDP-N-acetylglucosamine + Phosphoenolpyruvate <=> Phosphate + H+ + UDP-N-acetylglucosamine enolpyruvate  (cytosol)
   Genes: (peg.2516) or (peg.2542)

385. UDP-N-acetylmuramate:NADP+ oxidoreductase (rxn02285), EC 1.1.1.158, 1.3.1.98
   NADPH + H+ + UDP-N-acetylglucosamine enolpyruvate => NADP + UDP-MurNAc  (cytosol)
   Genes: (peg.1412) or (peg.697)

386. membrane alanyl aminopeptidase (rxn00650), EC 3.4.11.2
   H2O + Cys-Gly <=> Glycine + L-Cysteine  (cytosol)
   Genes: (peg.1346) or (peg.1701)

387. aminopeptidase (rxn12646), EC 3.4.13.18
   H2O + Gly-Gln <=> Glycine + L-Glutamine  (cytosol)
   Genes: (peg.1346) or (peg.1701)

388. aminopeptidase (rxn12645)
   H2O + gly-asn-L <=> Glycine + L-Asparagine  (cytosol)
   Genes: (peg.1346) or (peg.1701)

389. Carbon-dioxide:L-glutamine amido-ligase (ADP-forming, (rxn00414), EC 6.3.5.5
   H2O + 2 ATP + L-Glutamine + H2CO3 => 2 ADP + Phosphate + L-Glutamate + H+ + Carbamoylphosphate  (cytosol)
   Genes: peg.1827 and peg.1828

390. L-Cysteine L-homocysteine-lyase (deaminating) (rxn00566), EC 4.4.1.1
   H2O + L-Cysteine => NH3 + Pyruvate + H2S  (cytosol)
   Genes: peg.1671

391. thiazole phosphate synthesis (rxn09310)
   ATP + L-Tyrosine + L-Cysteine + 1-deoxy-D-xylulose5-phosphate => H2O + CO2 + PPi + AMP + L-Alanine + 4-Methyl-5--2-phosphoethyl-thiazole + 4-Hydroxy-benzylalcohol  (cytosol)
   Genes: peg.2403

392. transport of 4-hydroxybenzyl alcohol [extraorganism-cytosol](passive) (rxn12376)
   4-Hydroxy-benzylalcohol [extracellular] <=> 4-Hydroxy-benzylalcohol [cytosol]
   Genes: GAPFILLING

393. 5-Methyltetrahydrofolate:L-homocysteine S-methyltransferase (rxn00693), EC 2.1.1.14
   Homocysteine + 5-Methyltetrahydrofolate <=> L-Methionine + Tetrahydrofolate  (cytosol)
   Genes: GAPFILLING

394. L-Glutamine-ABC transport (rxn05155), EC 3.6.3.21, 7.4.2.1
   H2O [cytosol] + ATP [cytosol] + L-Glutamine [extracellular] => ADP [cytosol] + Phosphate [cytosol] + L-Glutamine [cytosol] + H+ [cytosol]
   Genes: peg.840 and peg.841

395. Dipeptide transport via ABC system (gly-asp) (rxn05537), EC 3.6.3.23
   H2O [cytosol] + ATP [cytosol] + gly-asp-L [extracellular] => ADP [cytosol] + Phosphate [cytosol] + H+ [cytosol] + gly-asp-L [cytosol]
   Genes: (peg.135 and peg.136 and peg.137) or (peg.152) or (peg.2035) or (peg.2183 and peg.2184 and peg.2185 and peg.2186 and peg.2187) or (peg.267) or (peg.2892)

396. Mercury (Hg+2) ABC transporter (rxn10343)
   H2O [cytosol] + ATP [cytosol] + Hg2+ [cytosol] => ADP [cytosol] + Phosphate [cytosol] + H+ [cytosol] + Hg2+ [extracellular]
   Genes: (peg.1845) or (peg.635)

397. Ferrichrome ABC transport (rxn05188)
   H2O [cytosol] + ATP [cytosol] + Ferrichrome [extracellular] => ADP [cytosol] + Phosphate [cytosol] + H+ [cytosol] + Ferrichrome [cytosol]
   Genes: peg.2419 and peg.2420 and peg.2421

398. ATP pyrophosphate-lyase (cyclizing) (rxn00065), EC 4.6.1.1
   ATP => PPi + cAMP  (cytosol)
   Genes: peg.957

399. Dipeptide transport via ABC system (ala-leu) (rxn05544), EC 3.6.3.23, 3.A.1.5.-
   H2O [cytosol] + ATP [cytosol] + Ala-Leu [extracellular] => ADP [cytosol] + Phosphate [cytosol] + H+ [cytosol] + Ala-Leu [cytosol]
   Genes: (peg.135 and peg.136 and peg.137) or (peg.152) or (peg.2035) or (peg.2183 and peg.2184 and peg.2185 and peg.2186 and peg.2187) or (peg.267) or (peg.2892)

400. sulfate transport in via proton symport (rxn05651), EC 2.A.53.-.-
   Sulfate [extracellular] + H+ [extracellular] <=> Sulfate [cytosol] + H+ [cytosol]
   Genes: peg.890

401. ATP:sulfate adenylyltransferase (rxn00379), EC 2.7.7.4
   ATP + Sulfate + H+ <=> PPi + APS  (cytosol)
   Genes: GAPFILLING

402. Betaine-ABC transport (rxn05181), EC 3.A.1.12.-
   H2O [cytosol] + ATP [cytosol] + BET [extracellular] => ADP [cytosol] + Phosphate [cytosol] + H+ [cytosol] + BET [cytosol]
   Genes: (peg.1006 and peg.1007 and peg.1008) or (peg.1413 and peg.1414)

403. betaine (glycine betaine) transport in/out via proton symport (rxn05579), EC 2.A.1.6.-
   H+ [extracellular] + BET [extracellular] <=> H+ [cytosol] + BET [cytosol]
   Genes: peg.2083

404. ATP:GTP 3'-pyrophosphotransferase (rxn00303), EC 2.7.6.5
   ATP + GTP <=> AMP + Guanosine 5'-triphosphate,3'-diphosphate  (cytosol)
   Genes: (peg.1515) or (peg.806) or (peg.959)

405. magnesium transport in/out via permease (no H+) (rxn05616), EC 1.A.35.-.-
   Mg_Mg [extracellular] => Mg_Mg [cytosol]
   Genes: peg.1056 and peg.642

406. 2,3-Dihydroxy-3-methylbutanoate:NADP+ oxidoreductase (isomerizing) (rxn02186), EC 1.1.1.86
   NADPH + H+ + ALCTT <=> NADP + 2,3-Dihydroxy-isovalerate  (cytosol)
   Genes: peg.1977

407. Gly-Cys ABC transporters (rxn12848), EC 3.A.1.5.-
   H2O [cytosol] + ATP [cytosol] + Gly-Cys [extracellular] => ADP [cytosol] + Phosphate [cytosol] + Gly-Cys [cytosol]
   Genes: (peg.135 and peg.136 and peg.137) or (peg.152) or (peg.2035) or (peg.2183 and peg.2184 and peg.2185 and peg.2186 and peg.2187) or (peg.267) or (peg.2892)

408. GTP:cytidine 5'-phosphotransferase (rxn00369), EC 2.7.1.48
   GTP + Cytidine <=> GDP + CMP  (cytosol)
   Genes: peg.1489

409. L-methionine R-oxide transport via ABC system (rxn05614)
   H2O [cytosol] + ATP [cytosol] + L-methionine R-oxide [extracellular] => ADP [cytosol] + Phosphate [cytosol] + H+ [cytosol] + L-methionine R-oxide [cytosol]
   Genes: (peg.2407 and peg.2408 and peg.2409) or (peg.281 and peg.282 and peg.283)

410. Undecaprenyl-diphospho-N-acetylmuramoyl-(N-acetylglucosamine)- (rxn03406), EC 6.3.1.2
   ATP + NH3 + Undecaprenyl-diphospho-N-acetylmuramoyl-(N-acetylglucosamine)-L-alanyl-D-glutamyl-L-lysyl-D-alanyl-D-alanine => ADP + Phosphate + H+ + Undecaprenyl-diphospho-N-acetylmuramoyl-(N-acetylglucosamine)-L-alanyl-D-glutaminyl-L-lysyl-D-alanyl-D-alanine  (cytosol)
   Genes: peg.1291

411. ATP:lipoate adenylyltransferase (rxn07584), EC 2.7.7.63
   ATP + H+ + Lipoate <=> PPi + Lipoyl-AMP  (cytosol)
   Genes: (peg.2556) or (peg.758) or (peg.923)

412. Hypoxanthine ion-coupled transport (rxn05201)
   H+ [extracellular] + HYXN [extracellular] <=> H+ [cytosol] + HYXN [cytosol]
   Genes: (peg.2245) or (peg.568)

413. Dipeptide transport via ABC system (ala-gly) (rxn05542), EC 3.6.3.23, 3.A.1.5.-
   H2O [cytosol] + ATP [cytosol] + L-alanylglycine [extracellular] => ADP [cytosol] + Phosphate [cytosol] + H+ [cytosol] + L-alanylglycine [cytosol]
   Genes: (peg.135 and peg.136 and peg.137) or (peg.152) or (peg.2035) or (peg.2183 and peg.2184 and peg.2185 and peg.2186 and peg.2187) or (peg.267) or (peg.2892)

414. NCAIR synthetase and NCAIR mutase (rxn05229)
   ATP + H2CO3 + AIR => ADP + Phosphate + H+ + 5'-Phosphoribosyl-4-carboxy-5-aminoimidazole  (cytosol)
   Genes: peg.1766 and peg.1767

415. ATP synthase (four protons for one ATP) (rxn10042), EC 3.6.3.14, 7.1.2.2
   ADP [cytosol] + Phosphate [cytosol] + 4 H+ [extracellular] <=> H2O [cytosol] + ATP [cytosol] + 3 H+ [cytosol]
   Genes: (peg.2518 and peg.2519 and peg.2520 and peg.2521 and peg.2522 and peg.2523 and peg.2524 and peg.2525 and peg.2526) or (peg.88 and peg.90 and peg.91 and peg.92)

416. ATP:Sedoheptulose 7-phosphate 1-phosphotransferase (rxn01343), EC 2.7.1.11
   ATP + Sedoheptulose7-phosphate <=> ADP + Sedoheptulose 1,7-bisphosphate  (cytosol)
   Genes: peg.1563

417. Vitamin ABC transport (rxn05187)
   H2O [cytosol] + ATP [cytosol] + Vitamin B12 [extracellular] => ADP [cytosol] + Phosphate [cytosol] + H+ [cytosol] + Vitamin B12 [cytosol]
   Genes: peg.1065

418. O-Phospho-4-hydroxy-L-threonine phospho-lyase (adding water) (rxn03446), EC 4.2.3.1
   H2O + 4-(Phosphonooxy)-threonine => Phosphate + H+ + 4-Hydroxy-L-threonine  (cytosol)
   Genes: peg.2536

419. SERt2 (rxn05307), EC 2.A.42.-.-
   L-Serine [extracellular] + H+ [extracellular] <=> L-Serine [cytosol] + H+ [cytosol]
   Genes: peg.781

420. Cob(1)alamin transport via ABC system (rxn10147), EC 3.6.3.33
   H2O [cytosol] + ATP [cytosol] + Cbl [extracellular] => ADP [cytosol] + Phosphate [cytosol] + H+ [cytosol] + Cbl [cytosol]
   Genes: peg.1065

421. Thiamine transport in via proton symport (rxn09657)
   H+ [extracellular] + Thiamin [extracellular] => H+ [cytosol] + Thiamin [cytosol]
   Genes: peg.452

422. Potassium ABC transporter (rxn10168), EC 3.6.3.10, 3.6.3.12, 7.2.2.d
   H2O [cytosol] + ATP [cytosol] + K+ [extracellular] => ADP [cytosol] + Phosphate [cytosol] + H+ [cytosol] + K+ [cytosol]
   Genes: peg.2669 and peg.2670 and peg.2671

423. FMNH2:NADP+ oxidoreductase (rxn03975), EC 1.5.1.29
   NADPH + FMN + H+ => NADP + FMNH2  (cytosol)
   Genes: (peg.2102) or (peg.2341) or (peg.928)

424. cytochrome oxidase bo3 (ubiquinol-8: 2.5 protons) (rxn10113)
   0.5 O2 [cytosol] + 2.5 H+ [cytosol] + Ubiquinol-8 [cytosol] => H2O [cytosol] + 2.5 H+ [extracellular] + Ubiquinone-8 [cytosol]
   Genes: peg.2704 and peg.2705 and peg.2707 and peg.2930

425. Carnitine-ABC transport (rxn05180)
   H2O [cytosol] + ATP [cytosol] + Carnitine [extracellular] => ADP [cytosol] + Phosphate [cytosol] + H+ [cytosol] + Carnitine [cytosol]
   Genes: peg.1417 and peg.1418 and peg.1419 and peg.1420

426. Orthophosphate-ABC transport (rxn05145), EC 3.6.3.27, 3.A.1.7.-, 7.3.2.1
   H2O [cytosol] + ATP [cytosol] + Phosphate [extracellular] <=> ADP [cytosol] + 2 Phosphate [cytosol] + H+ [cytosol]
   Genes: peg.2485 and peg.2489 and peg.2928 and peg.2487

427. 3-Oxooctodecanoyl-ACP:malonyl-[acyl-carrier-protein] C-acyltransferase (decarboxylating) (rxn05460), EC 2.3.1.0
   H+ + hexadecanoyl-acp + Malonyl-acyl-carrierprotein- => CO2 + ACP + 3-Oxooctodecanoyl-ACP  (cytosol)
   Genes: peg.2192 and peg.2193

428. 3-Hydroxyoctodecanoyl-ACP:NADP+ oxidoreductase (rxn05461), EC 1.1.1.0
   NADPH + H+ + 3-Oxooctodecanoyl-ACP <=> NADP + 3-Hydroxyoctodecanoyl-ACP  (cytosol)
   Genes: peg.1799

429. trans-Octodec-2-enoyl-ACP hydro-lyase (rxn05462), EC 4.2.1.0
   3-Hydroxyoctodecanoyl-ACP <=> H2O + trans-Octodec-2-enoyl-ACP  (cytosol)
   Genes: peg.2514

430. Octodecanoyl-ACP:NADP+ oxidoreductase (A-specific) (rxn05463), EC 1.3.1.0
   NADPH + H+ + trans-Octodec-2-enoyl-ACP => NADP + Octodecanoyl-ACP  (cytosol)
   Genes: peg.1680

431. trans-Octodec-2-enoyl-ACP:NAD+ oxidoreductase (A-specific) (rxn05464), EC 1.3.1.0
   NADH + H+ + trans-Octodec-2-enoyl-ACP => NAD + Octodecanoyl-ACP  (cytosol)
   Genes: peg.962

432. D-O-Phosphoserine phosphohydrolase (rxn02046), EC 3.1.3.3
   H2O + D-O-Phosphoserine => Phosphate + H+ + D-Serine  (cytosol)
   Genes: peg.889

433. D-serine transport in/out via proton symport (rxn05649), EC 2.A.3.1.-
   H+ [extracellular] + D-Serine [extracellular] <=> H+ [cytosol] + D-Serine [cytosol]
   Genes: peg.781

434. iron (II) transport via ABC system (rxn05555)
   H2O [cytosol] + ATP [cytosol] + Fe2+ [extracellular] => ADP [cytosol] + Phosphate [cytosol] + H+ [cytosol] + Fe2+ [cytosol]
   Genes: peg.2096

435. Proton sodium antiport (rxn05209)
   H+ [cytosol] + Na+_Na [extracellular] <=> H+ [extracellular] + Na+_Na [cytosol]
   Genes: (peg.2343) or (peg.797)

436. Dipeptide transport via ABC system (gly-met) (rxn05535), EC 3.6.3.23, 3.A.1.5.-
   H2O [cytosol] + ATP [cytosol] + Gly-Met [extracellular] => ADP [cytosol] + Phosphate [cytosol] + H+ [cytosol] + Gly-Met [cytosol]
   Genes: (peg.135 and peg.136 and peg.137) or (peg.152) or (peg.2035) or (peg.2183 and peg.2184 and peg.2185 and peg.2186 and peg.2187) or (peg.267) or (peg.2892)

437. arsenite transporter via uniport (rxn05507)
   Arsenite [cytosol] <=> Arsenite [extracellular]
   Genes: peg.1292

438. UDPglucose pyrophosphohydrolase (rxn00212), EC 3.6.1.8
   H2O + UDP-glucose => Glucose-1-phosphate + UMP  (cytosol)
   Genes: peg.2910

439. Gly-Try ABC transporters (rxn12851), EC 3.A.1.5.-
   H2O [cytosol] + ATP [cytosol] + Gly-Tyr [extracellular] => ADP [cytosol] + Phosphate [cytosol] + Gly-Tyr [cytosol]
   Genes: (peg.135 and peg.136 and peg.137) or (peg.152) or (peg.2035) or (peg.2183 and peg.2184 and peg.2185 and peg.2186 and peg.2187) or (peg.267) or (peg.2892)

440. UDP-N-acetyl-D-glucosamine 4-epimerase (rxn00295), EC 5.1.3.7
   UDP-N-acetylglucosamine <=> UDP-N-acetyl-D-galactosamine  (cytosol)
   Genes: peg.2467

441. 2-Methyl-3-oxopropanoate:NAD+ oxidoreductase (CoA-propanoylating) (rxn00671), EC 1.2.1.27
   NAD + CoA + 3-Oxo-2-methylpropanoate <=> NADH + CO2 + Propionyl-CoA  (cytosol)
   Genes: peg.380

442. UTP:cytidine 5'-phosphotransferase (rxn00368), EC 2.7.1.48
   UTP + Cytidine <=> UDP + CMP  (cytosol)
   Genes: peg.1489

443. Dipeptide transport via ABC system (ala-his) (rxn05543), EC 3.6.3.23, 3.A.1.5.-
   H2O [cytosol] + ATP [cytosol] + Ala-His [extracellular] => ADP [cytosol] + Phosphate [cytosol] + H+ [cytosol] + Ala-His [cytosol]
   Genes: (peg.135 and peg.136 and peg.137) or (peg.152) or (peg.2035) or (peg.2183 and peg.2184 and peg.2185 and peg.2186 and peg.2187) or (peg.267) or (peg.2892)

444. 3-Phospho-D-glyceroyl phosphate phosphohydrolase (rxn01103), EC 3.6.1.7
   H2O + 1,3-Bisphospho-D-glycerate => Phosphate + 2 H+ + 3-Phosphoglycerate  (cytosol)
   Genes: peg.1373

445. Biotin ABC transporter (rxn05223)
   H2O [cytosol] + ATP [cytosol] + BIOT [extracellular] => ADP [cytosol] + Phosphate [cytosol] + H+ [cytosol] + BIOT [cytosol]
   Genes: peg.2853